Vitamine B6 metabolism in Ralstonia pseudosolanacearum GMI1000
Subsystem of Draft network from reut, a genome-scale metabolic model of Ralstonia pseudosolanacearum GMI1000. It holds 13 reactions and 6 genes.

reaction | equation | compartment | EC | gene rule | PMID
pyridoxamine 5'-phosphate oxidase | Pyridoxine + O2 <-> h2o2 + pl | cytosol | 1.4.3.5 | RSc0767 | -
pyridoxamine 5'-phosphate oxidase | O2 + pdla + H2O <-> Ammonium + h2o2 + pl | cytosol | 1.4.3.5 | RSc0767 | -
Erythrose 4-phosphate dehydrogenase | NAD+ + H2O + e4p <-> 2 H+ + NADH + er4p | cytosol | 1.2.1.72 | - | -
Erythronate 4-phosphate (4per) dehydrogenase | er4p + NAD+ <-> ohpb + H+ + NADH | cytosol | 1.1.1.290 | - | -
O-Phospho-4-hydroxy-Lthreonine: 2-oxoglutarate aminotransferase | ohpb + glu <-> pht + akg | cytosol | 2.6.1.52 | RSc0903 | -
4-Hydroxy-Lthreonine synthase | H2O + pht -> Phosphate + 4hlt | cytosol | 4.2.3.1 | RSc1328 | -
Pyridoxine 5'-phosphate synthase | NAD+ + dx5p + pht -> 2 H2O + Pyridoxine 5'-phosphate + NADH + CO2 + Phosphate + H+ | cytosol | 1.1.1.262, 2.6.99.2 | (RSc1066) or (RSc0517) or (no_ortholog) or (no_ortholog) | -
pyridoxine 5'-phosphate oxidase | Pyridoxine 5'-phosphate + O2 -> h2o2 + Pyridoxal 5'-phosphate | cytosol | 1.4.3.5 | RSc0767 | -
D-alanine transaminase | dala + Pyridoxal 5'-phosphate -> Pyridoxamine 5'-phosphate + pyr | cytosol | 2.6.1.54 | - | -
pyridoxal-5'-phosphate phosphohydrolase | H2O + Pyridoxamine 5'-phosphate -> pdla + Phosphate | cytosol | 3.1.3.74 | - | -
pyridoxamine 5'-phosphate oxidase | Pyridoxamine 5'-phosphate + O2 + H2O -> h2o2 + Pyridoxal 5'-phosphate + Ammonium | cytosol | 1.4.3.5 | RSc0767 | -
4-hydroxythreonine-4-phosphate dehydrogenase | pht + NAD+ -> H+ + ao4pob + NADH | cytosol | 1.1.1.262 | (RSc0517) or (no_ortholog) or (no_ortholog) | -
spontaneous | ao4pob + H+ -> 3a2op + CO2 | cytosol | - | - | -